1787.14 (emmamglass/ProbioticsAndWomensHealth): Monoterpenoid biosynthesis
Organism: Mycobacterium szulgai
6 reactions and 9 genes.
The model file names no subsystems; reactions are grouped by the subsystem or pathway that their identifiers have in BiGG, VMH, KEGG or MetaCyc, so a group may be only a fragment of its pathway.
Identifiers like mmi:MMAR_4754 are KEGG genes, often of other species, which seem to stand in for this genome's matching genes.

- (+)-trans-Carveol + NAD <=> Carvol + NADH + H+ in the cytosol. (+)-trans-carveol: NAD+ oxidoreductase (EC 1.1.1.275), encoded by mmi:MMAR_4754 or mhib:MHIB_28380 or mxe:MYXE_10650 or mfj:MFLOJ_57020 or mnv:MNVI_09910 or msed:E3O41_00700.
- (-)-trans-Carveol + NADP <=> NADPH + H+ + Carvol in the cytosol. Carveol Dehydrogenase (EC 1.1.1.243), encoded by rop:ROP_46670.
- (+)-Linalool + NADH + O2 + H+ => (E)-3,7-Dimethylocta-1,6-diene-3,8-diol + H2O + NAD in the cytosol. (+)-linalool,NADH:oxygen oxidoreductase (8-hydroxylating) (EC 1.14.13.151), encoded by pla:Plav_0029 or sur:STAUR_6105.
- NADH + O2 + H+ + (E)-3,7-Dimethylocta-1,6-diene-3,8-diol => (2E)-6-hydroxy-2,6-dimethylocta-2,7-dienal + 2 H2O + NAD in the cytosol. 8-hydroxylinalool,NADH:oxygen 8-oxidoreductase (EC 1.14.13.-, 1.14.13.151), encoded by pla:Plav_0029 or sur:STAUR_6105.
- (-)-3,7-dimethyl-1,6-octadien-3-ol + NADH + O2 + H+ => H2O + NAD + (E)-3,7-Dimethylocta-1,6-diene-3,8-diol in the cytosol. (-)-linalool,NADH:oxygen oxidoreductase (8-hydroxylating) (EC 1.14.13.151), encoded by pla:Plav_0029 or sur:STAUR_6105.
- H2O + Geranyldiphosphate <=> Fenchyl alcohol + PPi + H+ in the cytosol. Geranyl-Diphosphate Diphosphate-Lyase [Cyclizing, (-)-Endo-Fenchol-Forming] (EC 4.2.3.10), no gene assigned.